2702.172 (emmamglass/Gardnerella_Pangenome): Selenocompound metabolism
Organism: Gardnerella vaginalis
6 reactions and 15 genes.
The model file names no subsystems; reactions are grouped by the subsystem or pathway that their identifiers have in BiGG, VMH, KEGG or MetaCyc, so a group may be only a fragment of its pathway.
The model names genes by KEGG entries, such as tsm:ASU32_13775. These are probably homologs, not this organism's own genes.

reaction | equation | compartment | EC | gene rule | PMID
rxn32752_c: Hydrogen selenide:NADP+ oxidoreductase | Selenite + 3 NADPH + 4 H+ <=> Selenide + 3 H2O + 3 NADP | cytosol | 1.8.1.-, 1.8.1.9 | tsm:ASU32_13775 or cmr:Cycma_1744 or tvo:TVG1183005 or gvg:HMPREF0421_20118 | -
rxn34306_c: CHLREDRAFT_179884 aminotransferase-like protein [SP:A8JGE3_CHLRE] | Selenocysteine + AH2 <=> A + L-Alanine + Selenide | cytosol | 4.4.1.16 | rvi:RVIR1_05940 or gvh:HMPREF9231_1026 or cuj:CUL131002_1183c | -
rxn16213_c: methaneselenol:NADP+ oxidoreductase | Methylselenic acid + 2 NADPH + 3 H+ <=> Methaneselenol + 2 H2O + 2 NADP | cytosol | 1.8.1.9 | tsm:ASU32_13775 or cmr:Cycma_1744 or tvo:TVG1183005 or gvg:HMPREF0421_20118 | -
rxn23129_c: ATP:selenate adenylyltransferase | Selenate + ATP <=> PPi + Adenylylselenate | cytosol | 2.7.7.4 | azt:TSH58p_03810 or pmob:HG718_01310 or rpe:RPE_1761 or abq:ABAZ39_06030 or gak:X907_0578 | -
rxn16206_c: 5-methyltetrahydropteroyltri-L-glutamate:L-selenohomocysteine Se-methyltransferase | 5-Methyltetrahydropteroyltri-L-glutamate + Selenohomocysteine <=> Tetrahydropteroyltri-L-glutamate + Selenomethionine | cytosol | 2.1.1.13, 2.1.1.14 | daa:AKL17_2636 or gvh:HMPREF9231_0819 | -
rxn06781_c: Selenomethionine:tRNAMet ligase (AMP-forming) | ATP + 2 H+ + Selenomethionine + tRNA(Met) <=> Selenomethionyl-tRNA(Met) + PPi + AMP | cytosol | 6.1.1.10 | gvg:HMPREF0421_20283 | -

Genes: tsm:ASU32_13775, cmr:Cycma_1744, tvo:TVG1183005, gvg:HMPREF0421_20118, azt:TSH58p_03810, pmob:HG718_01310, rpe:RPE_1761, abq:ABAZ39_06030, gak:X907_0578, rvi:RVIR1_05940, gvh:HMPREF9231_1026, cuj:CUL131002_1183c, daa:AKL17_2636, gvh:HMPREF9231_0819, gvg:HMPREF0421_20283